Nucleotide salvage pathway in Streptococcus sp SK140
Subsystem of AGORA2 Streptococcus sp SK140, a genome-scale metabolic model of Streptococcus sp SK140, version 2.01. It holds 4 reactions and 4 genes.

reaction | equation | compartment | EC | gene rule | PMID
ADPT: Adenine Phosphoribosyltransferase | Adenine + 5-Phospho-alpha-D-ribose 1-diphosphate => AMP + Diphosphate | cytosol | 2.4.2.7, 2.4.2.8 | HMPREF1116_RS07920 | -
GUAPRT: Guanine Phosphoribosyltransferase | Guanine + 5-Phospho-alpha-D-ribose 1-diphosphate => GMP + Diphosphate | cytosol | 2.4.2.22, 2.4.2.7, 2.4.2.8 | HMPREF1116_RS06545 | -
HXPRT: Hypoxanthine Phosphoribosyltransferase (Hypoxanthine) | Hypoxanthine + 5-Phospho-alpha-D-ribose 1-diphosphate => IMP + Diphosphate | cytosol | 2.4.2.8 | HMPREF1116_RS06545 | -
UPPRT: uracil phosphoribosyltransferase | 5-Phospho-alpha-D-ribose 1-diphosphate + uracil => Diphosphate + UMP | cytosol | 2.4.2.9 | (HMPREF1116_RS03470 or HMPREF1116_RS05130) and HMPREF1116_RS03470 | -

Genes: HMPREF1116_RS07920, HMPREF1116_RS06545, HMPREF1116_RS03470, HMPREF1116_RS05130